One subsystem of Path2Models BMID000000140577, a genome-scale metabolic model of Muricauda ruestringensis (strain DSM 13258 / LMG 19739 / B1): 26 reactions and 40 genes.
The model assigns no subsystems; reactions are grouped by the KEGG pathway of their KEGG reaction, so a group may be only a fragment of its pathway. Arrows are two-way because the pipeline did not curate directions.

1. oxalosuccinate carboxy-lyase (2-oxoglutarate-forming), EC 1.1.1.41, 1.1.1.42, 4.1.1.-
   H(+) + oxalatosuccinate(3-) ⇌ CO(2) + 2-oxoglutarate  (intracellular)
   Genes: Murru_0014 or MetaCyc_GI6V_14_MONOMER
   KEGG R00268

2. R00621, EC 1.2.4.2
   2 H(+) + 2-oxoglutarate + Thiamine diphosphate ⇌ CO(2) + 3-Carboxy-1-hydroxypropyl-ThPP  (intracellular)
   Genes: Murru_1801 or Murru_1802 or Murru_2200 or Murru_2392 or Murru_3269
   KEGG R00621

3. R03316, EC 1.2.4.2
   [Dihydrolipoyllysine-residue succinyltransferase] S-succinyldihydrolipoyllysine + Thiamine diphosphate ⇌ 3-Carboxy-1-hydroxypropyl-ThPP + Enzyme N6-(lipoyl)lysine  (intracellular)
   Genes: Murru_1801 or Murru_1802 or Murru_2200 or Murru_2392 or Murru_3269
   KEGG R03316

4. R03270, EC 1.2.4.1
   H(+) + [Dihydrolipoyllysine-residue acetyltransferase] S-acetyldihydrolipoyllysine + Thiamine diphosphate ⇌ 2-Hydroxyethyl-ThPP + Enzyme N6-(lipoyl)lysine  (intracellular)
   Genes: Murru_0734 or Murru_1943 or Murru_0733 or Murru_2392 or Murru_3269
   KEGG R03270

5. pyruvate:thiamin diphosphate acetaldehydetransferase (decarboxylating), EC 1.2.4.1, 2.2.1.6, 4.1.1.1
   H(+) + H(+) + pyruvate + Thiamine diphosphate ⇌ CO(2) + 2-Hydroxyethyl-ThPP  (intracellular)
   Genes: Murru_0734 or Murru_1943 or Murru_3250 or Murru_3251 or Murru_0733 or Murru_2392 or Murru_3269 or MetaCyc_GI6V_739_MONOMER or MetaCyc_GI6V_1969_MONOMER or MetaCyc_GI6V_3195_MONOMER
   KEGG R00014

6. ATP:oxaloacetate carboxy-lyase (transphosphorylating;phosphoenolpyruvate-forming), EC 4.1.1.49
   CO(2) + ADP + phosphoenolpyruvate ⇌ ATP + oxaloacetate  (intracellular)
   Genes: Murru_0541 or Murru_0998 or Murru_2129 or MetaCyc_GI6V_546_MONOMER or MetaCyc_GI6V_1012_MONOMER
   KEGG R00341

7. acetyl-CoA:oxaloacetate C-acetyltransferase (thioester-hydrolysing), EC 2.3.3.1, 2.3.3.3, 4.1.3.7
   H2O + acetyl-CoA(4-) + oxaloacetate ⇌ H(+) + CoA + citrate  (intracellular)
   Genes: Murru_0649 or MetaCyc_GI6V_654_MONOMER
   KEGG R00351

8. citrate hydro-lyase (cis-aconitate-forming), EC 4.2.1.3, 4.2.1.4
   H2O + cis-aconitate(3-) ⇌ citrate  (intracellular)
   Genes: Murru_2220 or Murru_2634 or Murru_3358 or MetaCyc_GI6V_2252_MONOMER or MetaCyc_GI6V_3405_MONOMER or MetaCyc_GI6V_2676_MONOMER
   KEGG R01325

9. acetyl-CoA:oxaloacetate C-acetyltransferase [(pro-S)-carboxymethyl-forming, ADP-phosphorylating], EC 2.3.3.8, 4.1.3.6
   CoA + citrate + ATP ⇌ acetyl-CoA(4-) + oxaloacetate + ADP + phosphate  (intracellular)
   Genes: Murru_0649
   KEGG R00352

10. acetyl-CoA:enzyme N6-(dihydrolipoyl)lysine S-acetyltransferase, EC 2.3.1.12
   dihydrolipoylprotein + acetyl-CoA(4-) ⇌ CoA + [Dihydrolipoyllysine-residue acetyltransferase] S-acetyldihydrolipoyllysine  (intracellular)
   Genes: Murru_0733 or Murru_0734 or Murru_1943 or Murru_2392 or Murru_3269
   KEGG R02569

11. pyruvate:ferredoxin 2-oxidoreductase (CoA-acetylating), EC 1.2.7.-, 1.2.7.1
   H(+) + CO(2) + reduced ferredoxin + acetyl-CoA(4-) ⇌ CoA + oxidized ferredoxin + pyruvate  (intracellular)
   Genes: Murru_0733 or Murru_0734 or Murru_1943 or Murru_2392 or Murru_3269
   KEGG R01196

12. 2-oxoglutarate:ferredoxin oxidoreductase (decarboxylating), EC 1.2.7.3
   2 H(+) + CO(2) + 2 reduced ferredoxin + succinyl-CoA(5-) ⇌ CoA + 2 oxidized ferredoxin + 2-oxoglutarate  (intracellular)
   Genes: Murru_1801 or Murru_1802 or Murru_2200 or Murru_2392 or Murru_3269
   KEGG R01197

13. Isocitrate:NAD+ oxidoreductase (decarboxylating), EC 1.1.1.286, 1.1.1.41
   NAD(+) + isocitrate(3-) ⇌ NADH(2-) + CO(2) + 2-oxoglutarate  (intracellular)
   Genes: Murru_0014
   KEGG R00709

14. GTP:oxaloacetate carboxy-lyase (adding GTP;phosphoenolpyruvate-forming), EC 4.1.1.32
   H(+) + oxaloacetate + GTP ⇌ CO(2) + GDP(2-) + phosphoenolpyruvate  (intracellular)
   Genes: Murru_0541 or Murru_0998 or Murru_2129 or MetaCyc_GI6V_546_MONOMER or MetaCyc_GI6V_1012_MONOMER
   KEGG R00431

15. ITP:oxaloacetate carboxy-lyase (adding ITP; phosphoenolpyruvate-forming), EC 4.1.1.32, 4.1.1.49
   H(+) + CO(2) + phosphoenolpyruvate + IDP ⇌ ITP(3-) + oxaloacetate  (intracellular)
   Genes: Murru_0541 or Murru_0998 or Murru_2129
   KEGG R00726

16. Succinate:CoA ligase (IDP-forming), EC 6.2.1.4
   H(+) + phosphate + IDP + succinyl-CoA(5-) ⇌ CoA + succinate(2-) + ITP(3-)  (intracellular)
   Genes: Murru_0353 or Murru_3108
   KEGG R00727

17. Succinate:CoA ligase (ADP-forming), EC 6.2.1.4, 6.2.1.5
   ADP + phosphate + succinyl-CoA(5-) ⇌ CoA + succinate(2-) + ATP  (intracellular)
   Genes: Murru_0353 or Murru_3108
   KEGG R00405

18. Succinate:CoA ligase (GDP-forming), EC 6.2.1.4
   H(+) + CoA + succinate(2-) + GTP ⇌ GDP(2-) + phosphate + succinyl-CoA(5-)  (intracellular)
   Genes: Murru_0353 or Murru_3108
   KEGG R00432

19. succinyl-CoA:enzyme N6-(dihydrolipoyl)lysine S-succinyltransferase, EC 2.3.1.61
   dihydrolipoylprotein + succinyl-CoA(5-) ⇌ CoA + [Dihydrolipoyllysine-residue succinyltransferase] S-succinyldihydrolipoyllysine  (intracellular)
   Genes: Murru_1802 or Murru_2200 or Murru_1801 or Murru_2392 or Murru_3269
   KEGG R02570

20. Succinate:ubiquinone oxidoreductase, EC 1.3.5.1
   succinate(2-) + Ubiquinone ⇌ Ubiquinol + fumarate(2-)  (intracellular)
   Genes: Murru_1443 or Murru_1445 or Murru_1446
   KEGG R02164

21. (S)-malate hydro-lyase (fumarate-forming), EC 4.2.1.2
   H2O + fumarate(2-) ⇌ (S)-malate  (intracellular)
   Genes: Murru_2989 or MetaCyc_GI6V_3035_MONOMER or MetaCyc_GI6V_3034_MONOMER
   KEGG R01082

22. (S)-malate:NAD+ oxidoreductase, EC 1.1.1.299, 1.1.1.37, 1.1.1.38
   H(+) + NADH(2-) + oxaloacetate ⇌ NAD(+) + (S)-malate  (intracellular)
   Genes: Murru_0501 or MetaCyc_GI6V_506_MONOMER
   KEGG R00342

23. enzyme N6-(dihydrolipoyl)lysine:NAD+ oxidoreductase, EC 1.8.1.4
   H(+) + NADH(2-) + Enzyme N6-(lipoyl)lysine ⇌ dihydrolipoylprotein + NAD(+)  (intracellular)
   Genes: Murru_2392 or Murru_3269 or Murru_1801 or Murru_1802 or Murru_2200 or Murru_3149 or Murru_0733 or Murru_0734 or Murru_1943
   KEGG R07618

24. Pyruvate:carbon-dioxide ligase (ADP-forming), EC 6.4.1.1
   pyruvate + ATP + bicarbonate ⇌ H(+) + oxaloacetate + ADP + phosphate  (intracellular)
   Genes: MetaCyc_GI6V_245_MONOMER
   KEGG R00344

25. Isocitrate:NADP+ oxidoreductase, EC 1.1.1.42
   H(+) + oxalatosuccinate(3-) + NADPH ⇌ NADP(+) + isocitrate(3-)  (intracellular)
   Genes: Murru_0014
   KEGG R01899

26. isocitrate hydro-lyase (cis-aconitate-forming), EC 4.2.1.3
   H2O + cis-aconitate(3-) ⇌ isocitrate(3-)  (intracellular)
   Genes: Murru_2220 or Murru_2634 or Murru_3358
   KEGG R01900

Subsystem: Citrate cycle (TCA cycle)